83332.12 (emmamglass/ProbioticsAndWomensHealth): Primary bile acid biosynthesis
Organism: Mycobacterium tuberculosis H37Rv
5 reactions and 5 genes.
The model file names no subsystems; reactions are grouped by the subsystem or pathway that their identifiers have in BiGG, VMH, KEGG or MetaCyc, so a group may be only a fragment of its pathway.
Identifiers like mtc:MT1176 are KEGG genes, often of other species, which seem to stand in for this genome's matching genes.

1. 3alpha,7alpha-dihydroxy-5beta-cholestanoyl-CoA 25-epimerase, EC 5.1.99.4
   (25R)-3alpha,7alpha-Dihydroxy-5beta-cholestanoyl-CoA <-> (25S)-3alpha,7alpha-Dihydroxy-5beta-cholestanoyl-CoA  (cytosol)
   Genes: mtc:MT1176 or mtu:Rv0855 or thu:AC731_008135 or psuu:Psuf_000870

2. 3alpha,7alpha,12alpha-trihydroxy-5beta-cholestan-26-oyl-CoA25-epimerase, EC 5.1.99.4
   (25R)-3alpha,7alpha,12alpha-Trihydroxy-5beta-cholestan-26-oyl-CoA <-> (25S)-3alpha,7alpha,12alpha-Trihydroxy-5beta-cholestan-26-oyl-CoA  (cytosol)
   Genes: mtc:MT1176 or mtu:Rv0855 or thu:AC731_008135 or psuu:Psuf_000870

3. 3Alpha,7Alpha,24-Trihydroxy-5Beta-Cholestanoyl-Coa Hydro-Lyase [3Alpha,7Alpha-Dihydroxy-5Beta-Cholest-24-Enoyl-Coa-Forming], EC 4.2.1.107
   H2O + 3alpha,7alpha-Dihydroxy-5beta-cholest-24-enoyl-CoA <-> 3alpha,7alpha,24-Trihydroxy-5beta-cholestanoyl-CoA  (cytosol)
   Genes: pcay:FRD00_09620

4. (24R,25R)-3alpha,7alpha,12alpha,24-tetrahydroxy-5beta-cholestanoyl-CoA hydro-lyase, EC 4.2.1.107
   (24R,25R)-3alpha,7alpha,12alpha,24-Tetrahydroxy-5beta-cholestan-26- oyl-CoA <-> H2O + 3alpha,7alpha,12alpha-Trihydroxy-5beta-cholest-24-enoyl-CoA  (cytosol)
   Genes: pcay:FRD00_09620

5. 3alpha,7alpha,12alpha,24-tetrahydroxy-5beta-cholestanoyl-CoA:NAD+ oxidoreductase, EC 1.1.1.35
   NAD + (24R,25R)-3alpha,7alpha,12alpha,24-Tetrahydroxy-5beta-cholestan-26- oyl-CoA <-> 3alpha,7alpha,12alpha-Trihydroxy-5beta-24-oxocholestanoyl-CoA + NADH + H+  (cytosol)
   Genes: pcay:FRD00_09620